One subsystem of LPlantarum (Anna-cell/mimeco), a genome-scale metabolic model of an organism or community that the file does not name: 5 reactions and 1 gene.

1. 3-oxoadipate:NAD+ oxidoreductase, EC 1.3.1.32
   H+ + NADH + Maleylacetate -> NAD + 3-Oxoadipate  (cytosol)
   Genes: WP_003642338.1
   KEGG R02988; MetaNetX MNXR107871

2. 3-oxoadipate:NADP+ oxidoreductase, EC 1.3.1.32
   H+ + NADPH + Maleylacetate -> NADP + 3-Oxoadipate  (cytosol)
   Genes: WP_003642338.1
   KEGG R02989; MetaNetX MNXR107872

3. vanillin:NAD oxidoreductase, EC 1.2.1.67
   H2O + NAD + Vanillin -> 2 H+ + NADH + Vanillate  (cytosol)
   Genes: WP_003642338.1
   KEGG R05699; MetaNetX MNXR105208

4. Vanillin: NAD oxidoreductase (34dhbald), EC 1.2.1.67
   H2O + NAD + Protocatechualdehyde <-> H+ + NADH + Protocatechuate  (cytosol)
   Genes: WP_003642338.1

5. maleylacetate reductase, EC 1.3.1.32
   H+ + NADH + 5-Methylmaleylacetate -> NAD + 2-Methyl-3-oxoadipate  (cytosol)
   Genes: WP_003642338.1

Subsystem: pinoresinol degradation